S11_minglc_871_04-11-2021 (andreas-wagner-uzh/community-assembly-2022): Phenylalanine, tyrosine and tryptophan biosynthesis
Organism: an organism or community that the file does not name
5 reactions.
The model file names no subsystems; reactions are grouped by the subsystem or pathway that their identifiers have in BiGG, VMH, KEGG or MetaCyc, so a group may be only a fragment of its pathway.

reaction | equation | compartment | EC | gene rule | PMID
shikimate:NAD+ 3-oxidoreductase | NAD + skm ⇌ NADH + H+ + 3dhsk | cytosol | - | - | -
3-Dehydroshikimate hydro-lyase | 3dhsk ⇌ H2O + Protocatechuate | cytosol | - | - | -
L-Aspartate:2-oxoglutarate aminotransferase | L-Aspartate + pphn → Oxaloacetate + Pretyrosine | cytosol | - | - | -
L-arogenate:2-oxoglutarate aminotransferase | 2-Oxoglutarate + Pretyrosine ⇌ L-Glutamate + pphn | cytosol | - | - | -
Prephenate:NADP+ oxidoreductase(decarboxylating) | NADP + pphn ⇌ NADPH + CO2 + H+ + p-hydroxyphenylpyruvate | cytosol | - | - | -